One subsystem of SRR9205683.asm1 (Gibbons-Lab/2021_microbiome_course_data), a genome-scale metabolic model of an organism or community that the file does not name: 8 reactions and 4 genes.
The model file names no subsystems; reactions are grouped by the subsystem or pathway that their identifiers have in BiGG, VMH, KEGG or MetaCyc, so a group may be only a fragment of its pathway.

1. Carboxymycobactin secretion  to periplasm
   Carboxymycobactin T (R=8 carbon, final carbon is carboxyl group) [cytosol] + H+ [periplasm] → Carboxymycobactin T (R=8 carbon, final carbon is carboxyl group) [periplasm] + H+ [cytosol]

2. Carboxymycobactin secretion  to extracellular
   Carboxymycobactin T (R=8 carbon, final carbon is carboxyl group) [periplasm] + H+ [periplasm] → Carboxymycobactin T (R=8 carbon, final carbon is carboxyl group) [extracellular space] + H+ [cytosol]

3. Iron transport from ferric dicitrate via ABC system  periplasm
   ATP [cytosol] + Fe(III)dicitrate [periplasm] + H2O [cytosol] → ADP [cytosol] + Fe(III)dicitrate [cytosol] + H+ [cytosol] + Phosphate [cytosol]
   Genes: k141_85_51 and k141_88_76

4. Ferric dicitrate chelation
   2 Citrate + Iron (Fe3+) ⇌ Fe(III)dicitrate  (cytosol)
   Genes: none (spontaneous)

5. Ferrypioverdine  Pputida specific  Ton dependent transport
   Ferrypyoverdine P putida KT2440 specific [extracellular space] + H+ [periplasm] → Ferrypyoverdine P putida KT2440 specific [periplasm] + H+ [cytosol]

6. Ferrypyoverdine  dissociation reduction  Pputida specific
   2 Ferrypyoverdine P putida KT2440 specific + Reduced pyrroloquinoline-quinone ⇌ 2 Fe2+ + 2 H+ + Pyrroloquinoline-quinone + 2 Pyoverdine P putida specific  (periplasm)

7. Pyoverdine export system
   ATP [cytosol] + H2O [cytosol] + Pyoverdine P putida specific [periplasm] → ADP [cytosol] + H+ [cytosol] + Phosphate [cytosol] + Pyoverdine P putida specific [extracellular space]
   Genes: k141_49_119 and k141_89_6

8. Ferripyoverdine complex formation  P putida KT2440 specific
   Iron (Fe3+) + Pyoverdine P putida specific ⇌ Ferrypyoverdine P putida KT2440 specific  (extracellular space)
   Genes: none (spontaneous)

Genes: k141_85_51, k141_88_76, k141_49_119, k141_89_6

Subsystem: Iron uptake and metabolism